Organism: Homo sapiens
Category: Metabolic

## Description
A triglyceride (TG, triacylglycerol, TAG, or triacylglyceride) is an ester derived from glycerol and three fatty acids. Triglycerides are the main constituents of body fat in humans and other animals, as well as vegetable fat. They are also present in the blood to enable the bidirectional transference of adipose fat and blood glucose from the liver, and are a major component of human skin oils. (Wikipedia) De novo biosynthesis of triglycerides is also known as the phosphatidic acid pathway, and it is mainly associated with the liver and adipose tissue. All membrane-localized enzymes are coloured dark green in the image. First, dihydroxyacetone phosphate (or glycerone phosphate) from glycolysis is used by the cytosolic enzyme glycerol-3-phosphate dehydrogenase [NAD(+)] to synthesize sn-glycerol 3-phosphate. Second, the mitochondrial outer membrane enzyme glycerol-3-phosphate acyltransferase esterifies an acyl-group to the sn-1 position of sn-glycerol 3-phosphate to form 1-acyl-sn-glycerol 3-phosphate (lysophosphatidic acid or LPA). The next three steps are localized to the endoplasmic reticulum membrane. The enzyme 1-acyl-sn-glycerol-3-phosphate acyltransferase converts LPA into phosphatidic acid (1,2-diacyl-sn-glycerol 3-phosphate) by esterifying an acyl-group to the sn-2 position of the glycerol backbone. Next, magnesium-dependent phosphatidate phosphatase catalyzes the conversion of phosphatidic acid into diacylglycerol. Last, the enzyme diacylglycerol O-acyltransferase synthesizes triacylglycerol from diacylglycerol and a fatty acyl-CoA.

## Reactions and transport
1. NADH + Dihydroxyacetone phosphate + Hydrogen Ion => NAD + Glycerol 3-phosphate; catalysed by Glycerol-3-phosphate dehydrogenase [NAD(+)], cytoplasmic (GPD1)
2. Docosanoyl-CoA + Glycerol 3-phosphate => Coenzyme A + LPA(22:0/0:0); catalysed by Glycerol-3-phosphate acyltransferase 1, mitochondrial (GPAM)
3. Isoheneicosanoyl-CoA + LPA(22:0/0:0) => Coenzyme A + PA(22:0/i-21:0); catalysed by 1-acyl-sn-glycerol-3-phosphate acyltransferase alpha (AGPAT1)
4. Water + PA(22:0/i-21:0) => DG(22:0/i-21:0/0:0) + Phosphate; catalysed by Phosphatidate phosphatase LPIN1 (LPIN1)
5. Anteisotridecanoyl-CoA + DG(22:0/i-21:0/0:0) => Coenzyme A + TG(22:0/i-21:0/a-13:0); catalysed by Diacylglycerol O-acyltransferase 1 (DGAT1)

## Linked pathways
Glycolysis via Dihydroxyacetone phosphate

## Proteins
Glycerol-3-phosphate acyltransferase 1, mitochondrial (GPAM, Q9HCL2); Glycerol-3-phosphate dehydrogenase [NAD(+)], cytoplasmic (GPD1, P21695); 1-acyl-sn-glycerol-3-phosphate acyltransferase alpha (AGPAT1, Q99943); Diacylglycerol O-acyltransferase 1 (DGAT1, O75907); Phosphatidate phosphatase LPIN1 (LPIN1, Q14693)

## Metabolites
Anteisotridecanoyl-CoA; Coenzyme A; DG(22:0/i-21:0/0:0); Dihydroxyacetone phosphate; Docosanoyl-CoA; Glycerol 3-phosphate; Hydrogen Ion; Isoheneicosanoyl-CoA; LPA(22:0/0:0); NAD; NADH; PA(22:0/i-21:0); Phosphate; TG(22:0/i-21:0/a-13:0); Water

## References
PMID 18238778, PMID 21873652, PMID 16214399, PMID 8944226, PMID 24549054, PMID 7772607, PMID 14702039, PMID 17974005

Pathway: De Novo Triacylglycerol Biosynthesis TG(22:0/i-21:0/a-13:0) (SMP0036752, PW037654)